# Cardiolipin Biosynthesis CL(20:4(5Z,8Z,11Z,14Z)/16:0/16:0/16:1(9Z)) (SMP0233462)

Organism: Homo sapiens
Category: Metabolite Pathway / Metabolic

## Summary
Cardiolipin (CL) is an important component of the inner mitochondrial membrane where it constitutes about 20% of the total lipid composition. It is essential for the optimal function of numerous enzymes that are involved in mitochondrial energy metabolism (Wikipedia). Cardiolipin biosynthesis occurs mainly in the mitochondria, but there also exists an alternative synthesis route for CDP-diacylglycerol that takes place in the endoplasmic reticulum. This second route may supplement this pathway. All membrane-localized enzymes are coloured dark green in the image. First, dihydroxyacetone phosphate (or glycerone phosphate) from glycolysis is used by the cytosolic enzyme glycerol-3-phosphate dehydrogenase [NAD(+)] to synthesize sn-glycerol 3-phosphate. Second, the mitochondrial outer membrane enzyme glycerol-3-phosphate acyltransferase esterifies an acyl-group to the sn-1 position of sn-glycerol 3-phosphate to form 1-acyl-sn-glycerol 3-phosphate (lysophosphatidic acid or LPA). Third, the enzyme 1-acyl-sn-glycerol-3-phosphate acyltransferase converts LPA into phosphatidic acid (PA or 1,2-diacyl-sn-glycerol 3-phosphate) by esterifying an acyl-group to the sn-2 position of the glycerol backbone. PA is then transferred to the inner mitochondrial membrane to continue cardiolipin synthesis. Fourth, magnesium-dependent phosphatidate cytidylyltransferase catalyzes the conversion of PA into CDP-diacylglycerol. Fifth, CDP-diacylglycerol--glycerol-3-phosphate 3-phosphatidyltransferase synthesizes phosphatidylglycerophosphate (PGP). Sixth, phosphatidylglycerophosphatase and protein-tyrosine phosphatase dephosphorylates PGP to form phosphatidylglycerol (PG). Last, cardiolipin synthase catalyzes the synthesis of cardiolipin by transferring a phosphatidyl group from a second CDP-diacylglycerol to PG. It requires a divalent metal cation cofactor.

## Reactions among these elements
1. Cytidine triphosphate + PA(20:4(5Z,8Z,11Z,14Z)/16:0) => Pyrophosphate + CDP-DG(20:4(5Z,8Z,11Z,14Z)/16:0); enzyme: Phosphatidate cytidylyltransferase 2 (CDS2)
2. Dihydroxyacetone phosphate + NADH => Glycerol 3-phosphate + NAD; enzyme: Glycerol-3-phosphate dehydrogenase [NAD(+)], cytoplasmic (GPD1)
3. CDP-DG(20:4(5Z,8Z,11Z,14Z)/16:0) + Glycerol 3-phosphate => PGP(20:4(5Z,8Z,11Z,14Z)/16:0) + Cytidine monophosphate; enzyme: CDP-diacylglycerol--glycerol-3-phosphate 3-phosphatidyltransferase, mitochondrial (PGS1)
4. Arachidonyl-CoA + Glycerol 3-phosphate => Coenzyme A + LysoPA(20:4(5Z,8Z,11Z,14Z)/0:0); enzyme: Glycerol-3-phosphate acyltransferase (GPAM)

## Proteins
Glycerol-3-phosphate dehydrogenase [NAD(+)], cytoplasmic (GPD1, P21695); 1-Acyl-sn-glycerol-3-phosphate acyltransferase epsilon (AGPAT5, Q9NUQ2); Phosphatidate cytidylyltransferase 2 (CDS2, O95674); CDP-diacylglycerol--glycerol-3-phosphate 3-phosphatidyltransferase, mitochondrial (PGS1, Q32NB8); Phosphatidylglycerophosphatase and protein-tyrosine phosphatase 1 (PTPMT1, Q8WUK0); Cardiolipin synthase (CRLS1, Q9UJA2); Glycerol-3-phosphate acyltransferase

## Genes in the diagram
GPAM

## Metabolites
Arachidonyl-CoA; CDP-DG(16:0/16:1(9Z)); CDP-DG(20:4(5Z,8Z,11Z,14Z)/16:0); Coenzyme A; Cytidine monophosphate; Cytidine triphosphate; Dihydroxyacetone phosphate; Glycerol 3-phosphate; Hydrogen Ion; LysoPA(20:4(5Z,8Z,11Z,14Z)/0:0); NAD; NADH; PA(20:4(5Z,8Z,11Z,14Z)/16:0); PG(16:0/16:0); PGP(20:4(5Z,8Z,11Z,14Z)/16:0); Phosphate; Pyrophosphate; Water

## References
PMID 16678169, PMID 21173190, PMID 22409430, PMID 18238778, PMID 24549054, PMID 7772607, PMID 14702039, PMID 17974005